# Cardiolipin Biosynthesis CL(i-15:0/i-18:0/18:2(9Z,11Z)/i-22:0) (PW551548)

Organism: Mus musculus
Category: Metabolic
Propagated by homology from PW484209

## Summary
Cardiolipin (CL) is an important component of the inner mitochondrial membrane where it constitutes about 20% of the total lipid composition. It is essential for the optimal function of numerous enzymes that are involved in mitochondrial energy metabolism (Wikipedia). Cardiolipin biosynthesis occurs mainly in the mitochondria, but there also exists an alternative synthesis route for CDP-diacylglycerol that takes place in the endoplasmic reticulum. This second route may supplement this pathway. All membrane-localized enzymes are coloured dark green in the image. First, dihydroxyacetone phosphate (or glycerone phosphate) from glycolysis is used by the cytosolic enzyme glycerol-3-phosphate dehydrogenase [NAD(+)] to synthesize sn-glycerol 3-phosphate. Second, the mitochondrial outer membrane enzyme glycerol-3-phosphate acyltransferase esterifies an acyl-group to the sn-1 position of sn-glycerol 3-phosphate to form 1-acyl-sn-glycerol 3-phosphate (lysophosphatidic acid or LPA). Third, the enzyme 1-acyl-sn-glycerol-3-phosphate acyltransferase converts LPA into phosphatidic acid (PA or 1,2-diacyl-sn-glycerol 3-phosphate) by esterifying an acyl-group to the sn-2 position of the glycerol backbone. PA is then transferred to the inner mitochondrial membrane to continue cardiolipin synthesis. Fourth, magnesium-dependent phosphatidate cytidylyltransferase catalyzes the conversion of PA into CDP-diacylglycerol. Fifth, CDP-diacylglycerol--glycerol-3-phosphate 3-phosphatidyltransferase synthesizes phosphatidylglycerophosphate (PGP). Sixth, phosphatidylglycerophosphatase and protein-tyrosine phosphatase dephosphorylates PGP to form phosphatidylglycerol (PG). Last, cardiolipin synthase catalyzes the synthesis of cardiolipin by transferring a phosphatidyl group from a second CDP-diacylglycerol to PG. It requires a divalent metal cation cofactor.

## Proteins
Glycerol-3-phosphate dehydrogenase [NAD(+)], cytoplasmic (Gpd1, P13707); Glycerol-3-phosphate dehydrogenase [NAD(+)], cytoplasmic (Gpd1, Q5DTS5); 1-Acyl-sn-glycerol-3-phosphate acyltransferase epsilon (Agpat5, Q9D1E8); 1-acyl-sn-glycerol-3-phosphate acyltransferase epsilon (Agpat5, Q8CGN6); Phosphatidate cytidylyltransferase 2 (Cds2, Q99L43); Phosphatidate cytidylyltransferase 2 (Cds2, Q6NSU1); CDP-diacylglycerol--glycerol-3-phosphate 3-phosphatidyltransferase, mitochondrial (Pgs1, Q8BHF7); CDP-diacylglycerol--glycerol-3-phosphate 3-phosphatidyltransferase, mitochondrial (Pgs1, Q8R4R7); Phosphatidylglycerophosphatase and protein-tyrosine phosphatase 1 (Ptpmt1, Q66GT5); Phosphatidylglycerophosphatase and protein-tyrosine phosphatase 1 (Ptpmt1, Q9D622); Glycerol-3-phosphate acyltransferase; Cardiolipin synthase

## Genes in the diagram
Gpam, Crls1

## Metabolites
CDP-DG(18:2(9Z,11Z)/i-22:0); CDP-DG(i-15:0/i-18:0); Coenzyme A; Cytidine monophosphate; Cytidine triphosphate; Dihydroxyacetone phosphate; Glycerol 3-phosphate; Hydrogen Ion; Isooctadecanoyl-CoA; Isopentadecanoyl-CoA; LysoPA(i-15:0/0:0); NAD; NADH; PG(16:0/16:0); Phosphate; Pyrophosphate; Water

## Reactions among these elements
1. Dihydroxyacetone phosphate + NADH => Glycerol 3-phosphate + NAD; catalysed by Glycerol-3-phosphate dehydrogenase [NAD(+)], cytoplasmic (Gpd1)
2. Isopentadecanoyl-CoA + Glycerol 3-phosphate => Coenzyme A + LysoPA(i-15:0/0:0); catalysed by Glycerol-3-phosphate acyltransferase